AGORA2 Enterococcus faecalis TX0630: Squalene and cholesterol synthesis
Organism: Enterococcus faecalis TX0630
7 reactions and 14 genes.

- Farnesyl diphosphate <=> alpha-Farnesene + Diphosphate in the cytosol. (2E,6E)-farnesyl-diphosphate diphosphate-lyase(alpha-farnesene-forming), encoded by HMPREF9511_RS14565 or WP_002357582.1.
- 2 H+ + Hydroxymethylglutaryl-CoA + 2 NADH => CoA + (R)-mevalonate + 2 NAD+ in the cytosol. Hydroxymethylglutaryl CoA reductase (ir) (EC 1.1.1.88), encoded by HMPREF9511_RS0103720. MetaNetX MNXR14942.
- ATP + (R)-mevalonate => (R)-5-phosphonatomevalonate(3-) + ADP + H+ in the cytosol. Mevalonate Kinase (ATP) Cytosol, encoded by (HMPREF9511_RS16360 or WP_002363275.1) or (HMPREF9511_RS15590 or WP_002405412.1). MetaNetX MNXR3507.
- (R)-5-phosphonatomevalonate(3-) + ATP => (R)-5-Diphosphomevalonate + ADP in the cytosol. Phosphomevalonate Kinase, Cytosol, encoded by HMPREF9511_RS16370 or WP_002355777.1. MetaNetX MNXR69766.
- (R)-5-Diphosphomevalonate + ATP => ADP + CO2 + Isopentenyl diphosphate + phosphate in the cytosol. Diphosphomevalonate Decarboxylase, Cytosol, encoded by HMPREF9511_RS16365 or WP_002363274.1. MetaNetX MNXR68753.
- Isopentenyl diphosphate <=> Dimethylallyl diphosphate in the cytosol. Isopentenyl-Diphosphate D-Isomerase (EC 5.3.3.2), encoded by HMPREF9511_RS16375. Rhea 23287; KEGG R01123; MetaNetX MNXR100796.
- CoA + H+ + Hydroxymethylglutaryl-CoA <=> Acetoacetyl-CoA + Acetyl-CoA + H2O in the cytosol. Hydroxymethylglutaryl CoA synthase (EC 2.3.3.10), encoded by WP_002357756.1 or HMPREF9511_RS11390. MetaNetX MNXR100660.